One subsystem of 1156433.12 (emmamglass/ProbioticsAndWomensHealth), a genome-scale metabolic model of Streptococcus ilei: 10 reactions and 4 genes.
The model file names no subsystems; reactions are grouped by the subsystem or pathway that their identifiers have in BiGG, VMH, KEGG or MetaCyc, so a group may be only a fragment of its pathway.
Gene identifiers with a prefix, such as sig:N596_02185, appear to be sequence matches in KEGG and can belong to other species.

1. Valine Transaminase, EC 2.6.1.42, 2.6.1.6
   L-Valine + 2-Oxoglutarate ⇌ L-Glutamate + 3-Methyl-2-oxobutanoate  (cytosol)
   Genes: sig:N596_02185

2. Isoleucine Transaminase, EC 2.6.1.42
   L-Isoleucine + 2-Oxoglutarate ⇌ L-Glutamate + 3MOP  (cytosol)
   Genes: sig:N596_02185

3. BRANCHED-CHAINAMINOTRANSFERLEU-RXN, EC 2.6.1.42, 2.6.1.6, 2.6.1.67
   L-Leucine + 2-Oxoglutarate ⇌ 4MOP + L-Glutamate  (cytosol)
   Genes: sig:N596_02185

4. 3-methyl-2-oxobutanoate dehydrogenase, 4-Methyl-2-oxopentanoate transforming, EC 1.2.4.4
   TPP + H+ + 4MOP ⇌ 3-Methyl-1-hydroxybutyl-TPP + CO2  (cytosol)
   Genes: sfc:Spiaf_2502 or phm:PSMK_10410

5. 3-methyl-2-oxobutanoate dehydrogenase, 3-Methyl-2-oxopentanoate transforming, EC 1.2.4.4
   TPP + H+ + 3MOP ⇌ 2-Methyl-1-hydroxybutyl-TPP + CO2  (cytosol)
   Genes: sfc:Spiaf_2502 or phm:PSMK_10410

6. 3-methyl-2-oxobutanoate dehydrogenase, EC 1.2.4.4
   TPP + H+ + 3-Methyl-2-oxobutanoate ⇌ CO2 + 2-Methyl-1-hydroxypropyl-TPP  (cytosol)
   Genes: sfc:Spiaf_2502 or phm:PSMK_10410

7. 3-methyl-2-oxobutanoate dehydrogenase, 2-Methyl-1-hydroxypropyl-ThPP transforming, EC 1.2.4.4
   2-Methyl-1-hydroxypropyl-TPP + Lipoamide ⇌ TPP + S-(2-Methylpropionyl)-dihydrolipoamide  (cytosol)
   Genes: sfc:Spiaf_2502 or phm:PSMK_10410

8. (S)-3-Hydroxyisobutyryl-CoA hydro-lyase, EC 4.2.1.17
   Methacrylyl-CoA + H2O ⇌ (S)-3-Hydroxyisobutyryl-CoA  (cytosol)
   Genes: dex:HWD60_13890

9. Enoyl-Coa Hydratase, 3-Hydroxyisovaleryl-Coa Forming, EC 4.2.1.17
   Dimethylacryloyl-CoA + H2O ⇌ 3-Hydroxyisovaleryl-CoA  (cytosol)
   Genes: dex:HWD60_13890

10. Unsaturated Acyl-Coa Hydratase, EC 4.2.1.17
   2-methyl-3-hydroxy-butyryl-CoA ⇌ Tiglyl-CoA + H2O  (cytosol)
   Genes: dex:HWD60_13890

Subsystem: Valine, leucine and isoleucine degradation